KBase model GCF_000219725.1: Glycolysis / Gluconeogenesis
Organism: Gracilinema caldarium DSM 7334
19 reactions and 24 genes.
The model file names no subsystems; reactions are grouped by the subsystem or pathway that their identifiers have in BiGG, VMH, KEGG or MetaCyc, so a group may be only a fragment of its pathway.

- NAD + Phosphate + Glyceraldehyde3-phosphate <-> NADH + H+ + 1,3-Bisphospho-D-glycerate in the cytosol. D-Glyceraldehyde-3-phosphate:NAD+ oxidoreductase(phosphorylating) (EC 1.2.1.12, 1.2.1.59), encoded by SPICA_RS09300.
- ATP + 3-Phosphoglycerate <-> ADP + 1,3-Bisphospho-D-glycerate in the cytosol. ATP:3-phospho-D-glycerate 1-phosphotransferase (EC 2.7.2.3), encoded by SPICA_RS09295.
- H2O + 1,3-Bisphospho-D-glycerate -> Phosphate + H+ + 3-Phosphoglycerate in the cytosol. 3-Phospho-D-glyceroyl phosphate phosphohydrolase (EC 3.6.1.7), encoded by SPICA_RS02420.
- 2-Phospho-D-glycerate <-> 3-Phosphoglycerate in the cytosol. 2-Phospho-D-glycerate 2,3-phosphomutase (EC 5.4.2.1, 5.4.2.11, 5.4.2.12), encoded by SPICA_RS04380.
- Oxaloacetate + GTP -> CO2 + GDP + Phosphoenolpyruvate in the cytosol. GTP:oxaloacetate carboxy-lyase (adding GTP;phosphoenolpyruvate-forming) (EC 4.1.1.32), encoded by SPICA_RS12115.
- ATP + Pyruvate <-> ADP + Phosphoenolpyruvate + H+ in the cytosol. ATP:pyruvate 2-O-phosphotransferase (EC 2.7.1.40), encoded by SPICA_RS03925.
- 2-Phospho-D-glycerate <-> H2O + Phosphoenolpyruvate in the cytosol. 2-phospho-D-glycerate hydro-lyase (phosphoenolpyruvate-forming) (EC 4.2.1.11), encoded by SPICA_RS02785.
- NAD + L-Lactate <-> NADH + Pyruvate + H+ in the cytosol. (S)-Lactate:NAD+ oxidoreductase (EC 1.1.1.27), encoded by SPICA_RS14215.
- Pyruvate + TPP + H+ -> CO2 + 2-Hydroxyethyl-ThPP in the cytosol. pyruvate:thiamin diphosphate acetaldehydetransferase (decarboxylating) (EC 1.2.4.1, 2.2.1.6, 4.1.1.1), encoded by (SPICA_RS13535 and SPICA_RS13635 and SPICA_RS13630 and SPICA_RS13565) or (SPICA_RS08700 and SPICA_RS08695).
- Lipoamide + 2-Hydroxyethyl-ThPP <-> TPP + S-Acetyldihydrolipoamide in the cytosol. 2-(alpha-Hydroxyethyl)thiamine diphosphate:lipoamide (EC 1.2.4.1), encoded by SPICA_RS08700 and SPICA_RS08695.
- Acetyl-CoA + Dihydrolipoamide <-> CoA + S-Acetyldihydrolipoamide in the cytosol. acetyl-CoA:enzyme N6-(dihydrolipoyl)lysine S-acetyltransferase (EC 2.3.1.12), encoded by SPICA_RS08690.
- Glyceraldehyde3-phosphate <-> Glycerone-phosphate in the cytosol. D-glyceraldehyde-3-phosphate aldose-ketose-isomerase (EC 5.3.1.1), encoded by SPICA_RS09290.
- ADPglucose + glycogen(n-1) <-> ADP + Glycogen in the cytosol. glycogen synthase (ADPGlc) (EC 2.4.1.21), encoded by SPICA_RS06445.
- NAD + Ethanol <-> NADH + H+ + Acetaldehyde in the cytosol. Ethanol:NAD+ oxidoreductase (EC 1.1.1.1, 1.1.1.71), encoded by SPICA_RS00365 and SPICA_RS14425 and SPICA_RS10615.
- H2O + NAD + Acetaldehyde -> NADH + Acetate + 2 H+ in the cytosol. Acetaldehyde:NAD+ oxidoreductase (EC 1.2.1.3, 1.2.1.5), encoded by SPICA_RS12815.
- D-glucose-6-phosphate <-> beta-D-Glucose 6-phosphate in the cytosol. alpha-D-Glucose 6-phosphate ketol-isomerase (EC 5.1.3.15, 5.3.1.9), encoded by SPICA_RS05960.
- beta-D-Glucose 6-phosphate <-> D-fructose-6-phosphate in the cytosol. beta-D-Glucose 6-phosphate ketol-isomerase (EC 5.3.1.9), encoded by SPICA_RS05960.
- ATP + beta-D-Glucose <-> ADP + H+ + beta-D-Glucose 6-phosphate in the cytosol. ATP:beta-D-glucose 6-phosphotransferase (EC 2.7.1.1, 2.7.1.2), encoded by SPICA_RS05030.
- D-Glucose <-> beta-D-Glucose in the cytosol. D-glucose 1-epimerase (EC 5.1.3.3), encoded by SPICA_RS07660.

Genes: SPICA_RS08700, SPICA_RS08695, SPICA_RS03925, SPICA_RS09300, SPICA_RS12815, SPICA_RS12115, SPICA_RS05960, SPICA_RS14215, SPICA_RS09290, SPICA_RS06445, SPICA_RS08690, SPICA_RS05030, SPICA_RS09295, SPICA_RS04380, SPICA_RS02420, SPICA_RS00365, SPICA_RS14425, SPICA_RS10615, SPICA_RS13535, SPICA_RS13635, SPICA_RS13630, SPICA_RS13565, SPICA_RS02785, SPICA_RS07660